C5-Branched dibasic acid metabolism - Listeria monocytogenes SLCC2376 (serotype 4c)
KEGG pathway lmon00660
Organism: Listeria monocytogenes SLCC2376 (serotype 4c) (Prokaryotes > Bacteria > Bacilli > Listeria)
Derived from the reference map by orthology, which does not show that the pathway is active here.
Class: Metabolism > Carbohydrate metabolism

## Isoleucine biosynthesis, pyruvate => 2-oxobutanoate (module M00535, partly present)
(1) Pyruvate => (R)-2-Methylmalate. Reaction R07399. No gene is listed for this step.
(2) (R)-2-Methylmalate <=> 2-Methylmaleate. (R)-2-Methylmalate <=> 2-Methylmaleate + H2O (R03896, EC 4.2.1.35). Catalysed by 3-isopropylmalate/(R)-2-methylmalate dehydratase large subunit: leuC (LMOSLCC2376_1944); 3-isopropylmalate/(R)-2-methylmalate dehydratase small subunit: leuD (LMOSLCC2376_1945).
(3) 2-Methylmaleate <=> D-erythro-3-Methylmalate. 2-Methylmaleate + H2O <=> D-erythro-3-Methylmalate (R03898, EC 4.2.1.35). Catalysed by 3-isopropylmalate/(R)-2-methylmalate dehydratase large subunit: leuC; 3-isopropylmalate/(R)-2-methylmalate dehydratase small subunit: leuD.
(4) D-erythro-3-Methylmalate <=> 2-Oxobutanoate. 2-Oxobutanoate + CO2 + NADH + H+ <=> D-erythro-3-Methylmalate + NAD+ (R00994, EC 1.1.1.85). Catalysed by 3-isopropylmalate dehydrogenase: leuB (LMOSLCC2376_1943).

## Further reactions
* Pyruvate => (S)-2-Acetolactate. (S)-2-Acetolactate + CO2 <=> 2 Pyruvate (R00226, EC 2.2.1.6). Catalysed by acetolactate synthase I/II/III large subunit: ilvB (LMOSLCC2376_1939), alsS (LMOSLCC2376_1961); acetolactate synthase I/III small subunit: ilvN (LMOSLCC2376_1940).
* (S)-2-Acetolactate => (R)-Acetoin. (S)-2-Acetolactate <=> (R)-Acetoin + CO2 (R02948, EC 4.1.1.5). Catalysed by acetolactate decarboxylase: LMOSLCC2376_1947.

## Compounds on the reference map, across all species
Pyruvate; Acetyl-CoA; L-Glutamate; 2-Oxoglutarate; Acetate; Glyoxylate; Propanoyl-CoA; 2-Oxobutanoate; cis-Aconitate; Itaconate; Itaconyl-CoA; 4-Methylene-L-glutamate; (R)-Acetoin; (3S)-Citramalyl-CoA; 4-Methylene-L-glutamine; Mesaconate; 2-Methylmaleate; trans-Aconitate; (R)-2-Methylmalate; (S)-2-Methylmalate; 2-Hydroxyglutarate; Propanoyl phosphate; L-threo-3-Methylaspartate; (S)-2-Acetolactate; L-erythro-3-Methylmalyl-CoA; 2-Methylfumaryl-CoA; L-threo-3-Methylmalate; Methyloxaloacetate; D-threo-3-Methylmalate; D-erythro-3-Methylmalate; Parapyruvate; 4-Hydroxy-4-methylglutamate; 4-Methylene-2-oxoglutarate; 4-Methyl-L-glutamate; 2-Hydroxyparaconate

## Related pathways
* Glycolysis / Gluconeogenesis; Citrate cycle (TCA cycle); Alanine, aspartate and glutamate metabolism; Valine, leucine and isoleucine biosynthesis; Pyruvate metabolism; Propanoate metabolism; Nicotinate and nicotinamide metabolism
